Biotin metabolism in Homo sapiens
Subsystem of blankName (QuantitativeBiology/ai-hackathon-humangem), a genome-scale metabolic model of Homo sapiens. It holds 12 reactions and 2 genes.

1. N6-D-Biotinyl-L-lysine amidohydrolase (MAR07662), EC 3.5.1.12
   biocytin + H2O → biotin + lysine  (nucleus)
   Genes: BTD

2. N6-D-Biotinyl-L-lysine amidohydrolase (MAR07663), EC 3.5.1.12
   biocytin + H2O → biotin + lysine  (extracellular)
   Genes: BTD

3. N6-D-Biotinyl-L-lysine amidohydrolase (MAR07661), EC 3.5.1.12
   biocytin + H2O → biotin + lysine  (cytosol)
   Genes: BTD

4. biotin:CoA ligase (AMP-forming) (MAR07668), EC 6.3.4.9, 6.3.4.10, 6.3.4.11, 6.3.4.15
   ATP + biotin + H+ → biotinyl-5-AMP + PPi  (cytosol)
   Genes: HLCS

5. Biotinyl-5'-AMP:apo-[carboxylase] ligase (AMP-forming) (MAR07670), EC 6.3.4.9, 6.3.4.10, 6.3.4.11, 6.3.4.15
   apoC-lys + biotinyl-5-AMP → AMP + apoC-lys_btn + H+  (cytosol)
   Genes: HLCS

6. MAR07671, EC 3.4.-.-
   apoC-lys_btn + H2O → MAM00185c + biocytin  (cytosol)

7. MAR07669
   MAM00185c + lysine → apoC-lys + H+ + H2O  (cytosol)

8. Apocarboxylase Formation, Mitochondrial (MAR00073)
   lysine + MAM00185m → H+ + H2O + apoC-lys  (mitochondria)

9. Holocarboxylase Synthestase (Biotin Protein Ligase), Mitochondrial (MAR00092), EC 3.5.1.12
   apoC-lys + biotinyl-5-AMP → AMP + H+ + apoC-lys_btn  (mitochondria)
   Genes: HLCS

10. Proteolysis of ApoC-Lys-Biotin, Mitochondrial (MAR00074)
   H2O + apoC-lys_btn → MAM00185m + biocytin  (mitochondria)

11. Biotinidase (Biotin), Mitochondrial (MAR00091), EC 3.5.1.12
   H2O + biocytin → lysine + biotin  (mitochondria)
   Genes: BTD
   Evidence: PMID 12459313, 15059618

12. Biotin-[Acetyl Coenzyme A-Carboxylase] Ligase, Mitochondrial (MAR00086), EC 6.3.4.15
   ATP + H+ + biotin → PPi + biotinyl-5-AMP  (mitochondria)
   Genes: HLCS
   Evidence: PMID 12459313, 7842009